# Homologous recombination - Picosynechococcus sp. PCC 7003
KEGG pathway syl03440
Organism: Picosynechococcus sp. PCC 7003 (Prokaryotes > Bacteria > Cyanobacteriota > Picosynechococcus)
Derived from the reference map by orthology, which does not show that the pathway is active here.
Class: Genetic Information Processing > Replication and repair

Homologous recombination (HR) is essential for the accurate repair of DNA double-strand breaks (DSBs), potentially lethal lesions. HR takes place in the late S-G2 phase of the cell cycle and involves the generation of a single-stranded region of DNA, followed by strand invasion, formation of a Holliday junction, DNA synthesis using the intact strand as a template, branch migration and resolution. It is investigated that RecA/Rad51 family proteins play a central role. The breast cancer susceptibility protein Brca2 and the RecQ helicase BLM (Bloom syndrome mutated) are tumor suppressors that maintain genome integrity, at least in part, through HR.

Genes:
* AWQ21_04740: single-stranded-DNA-specific exonuclease RecJ [K07462; EC 3.1.-.-]
* AWQ21_09800: single-stranded-DNA-specific exonuclease RecJ [K07462; EC 3.1.-.-]
* AWQ21_00595: single-stranded DNA-binding protein [K03111]
* AWQ21_13145: DNA replication/repair protein RecF [K03629]
* AWQ21_03795: DNA repair protein RecO [K03584]
* AWQ21_09770: recombination protein RecR [K06187]
* AWQ21_02210: recombinase RecA [K03553]
* AWQ21_06255: DNA polymerase I [K02335; EC 2.7.7.7]
* AWQ21_06310: Holliday junction DNA helicase RuvA [K03550]
* AWQ21_07050: Holliday junction DNA helicase RuvB [K03551; EC 5.6.2.4]
* AWQ21_03280: crossover junction endodeoxyribonuclease RuvC [K01159; EC 3.1.21.10]
* AWQ21_09175: ATP-dependent DNA helicase RecG [K03655; EC 5.6.2.4]
* AWQ21_07150: DNA polymerase III subunit alpha [K02337; EC 2.7.7.7]
* AWQ21_12610: DNA polymerase III subunit alpha [K02337; EC 2.7.7.7]
* AWQ21_06345: DNA polymerase III subunit beta [K02338; EC 2.7.7.7]
* AWQ21_07665: DNA polymerase III, subunit gamma and tau [K02343; EC 2.7.7.7]
* AWQ21_08420: DNA polymerase III subunit delta [K02340; EC 2.7.7.7]
* AWQ21_06385: DNA polymerase III subunit delta' [K02341; EC 2.7.7.7]
* AWQ21_01920: primosomal protein N' [K04066; EC 5.6.2.4]
